A KEGG organism pathway
Organism: Fusarium oxysporum (Eukaryotes > Fungi > Ascomycetes > Sordariomycetes)
Projected from a reference pathway through KEGG orthologs, so not all of it need apply to this organism.

Reaction sequence 1
1. Pyruvate => (S)-2-Acetolactate. (S)-2-Acetolactate + CO2 <=> 2 Pyruvate (R00226, EC 2.2.1.6). Catalysed by acetolactate synthase I/II/III large subunit: FOXG_11556; acetolactate synthase I/III small subunit: FOXG_08032.
2. (S)-2-Acetolactate <=> 3-Hydroxy-3-methyl-2-oxobutanoic acid (R05071, EC 1.1.1.86). Catalysed by ketol-acid reductoisomerase: FOXG_05288.
3. 3-Hydroxy-3-methyl-2-oxobutanoic acid => (R)-2,3-Dihydroxy-3-methylbutanoate. (R)-2,3-Dihydroxy-3-methylbutanoate + NADP+ <=> 3-Hydroxy-3-methyl-2-oxobutanoic acid + NADPH + H+ (R04440, EC 1.1.1.86). Catalysed by ketol-acid reductoisomerase: FOXG_05288.
* Alternative to steps 2-3: (S)-2-Acetolactate => (R)-2,3-Dihydroxy-3-methylbutanoate. (R)-2,3-Dihydroxy-3-methylbutanoate + NADP+ <=> (S)-2-Acetolactate + NADPH + H+ (R04439, EC 1.1.1.86). Catalysed by ketol-acid reductoisomerase: FOXG_05288.
4. (R)-2,3-Dihydroxy-3-methylbutanoate => 3-Methyl-2-oxobutanoic acid. (R)-2,3-Dihydroxy-3-methylbutanoate <=> 3-Methyl-2-oxobutanoic acid + H2O (R04441, EC 4.2.1.9). Catalysed by dihydroxy-acid dehydratase: FOXG_04395, FOXG_10328, FOXG_17230.
5. 3-Methyl-2-oxobutanoic acid <=> L-Valine. L-Valine + 2-Oxoglutarate <=> 3-Methyl-2-oxobutanoic acid + L-Glutamate (R01214, EC 2.6.1.42). Catalysed by branched-chain amino acid aminotransferase: FOXG_06208, FOXG_08699, FOXG_11975, FOXG_13660, FOXG_15207.
6. New starting compound: 2-Oxobutanoate => (S)-2-Aceto-2-hydroxybutanoate. Pyruvate + 2-Oxobutanoate <=> (S)-2-Aceto-2-hydroxybutanoate + CO2 (R08648, EC 2.2.1.6). Catalysed by acetolactate synthase I/II/III large subunit: FOXG_11556; acetolactate synthase I/III small subunit: FOXG_08032.
7. (S)-2-Aceto-2-hydroxybutanoate <=> (R)-3-Hydroxy-3-methyl-2-oxopentanoate (R05069, EC 1.1.1.86). Catalysed by ketol-acid reductoisomerase: FOXG_05288.
8. (R)-3-Hydroxy-3-methyl-2-oxopentanoate => (R)-2,3-Dihydroxy-3-methylpentanoate. (R)-2,3-Dihydroxy-3-methylpentanoate + NADP+ <=> (R)-3-Hydroxy-3-methyl-2-oxopentanoate + NADPH + H+ (R05068, EC 1.1.1.86). Catalysed by ketol-acid reductoisomerase: FOXG_05288.
9. (R)-2,3-Dihydroxy-3-methylpentanoate => (S)-3-Methyl-2-oxopentanoic acid. (R)-2,3-Dihydroxy-3-methylpentanoate <=> (S)-3-Methyl-2-oxopentanoic acid + H2O (R05070, EC 4.2.1.9). Catalysed by dihydroxy-acid dehydratase: FOXG_04395, FOXG_10328, FOXG_17230.
10. (S)-3-Methyl-2-oxopentanoic acid <=> L-Isoleucine. L-Isoleucine + 2-Oxoglutarate <=> (S)-3-Methyl-2-oxopentanoic acid + L-Glutamate (R02199, EC 2.6.1.42). Catalysed by branched-chain amino acid aminotransferase: FOXG_06208, FOXG_08699, FOXG_11975, FOXG_13660, FOXG_15207.

Reaction sequence 2
1. Oxaloacetate + Acetyl-CoA => Citrate. Citrate + CoA <=> Acetyl-CoA + H2O + Oxaloacetate (R00351, EC 2.3.3.1, 2.3.3.5). Catalysed by citrate synthase: FOXG_01304, FOXG_11291, FOXG_14733.
2. Citrate => Isocitrate. Citrate <=> cis-Aconitate + H2O (R01325, EC 4.2.1.3). Catalysed by aconitate hydratase: FOXG_03713, FOXG_13258. Then: Isocitrate <=> cis-Aconitate + H2O (R01900, EC 4.2.1.3). Catalysed by aconitate hydratase: FOXG_03713, FOXG_13258. Alternatively: Citrate <=> Isocitrate (R01324, EC 4.2.1.3). Catalysed by aconitate hydratase: FOXG_03713, FOXG_13258.
3. Isocitrate => 2-Oxoglutarate. Isocitrate + NADP+ <=> Oxalosuccinate + NADPH + H+ (R01899, EC 1.1.1.42). Catalysed by isocitrate dehydrogenase: FOXG_05055. Then: Oxalosuccinate <=> 2-Oxoglutarate + CO2 (R00268, EC 1.1.1.42). Catalysed by isocitrate dehydrogenase: FOXG_05055. Alternatively: Isocitrate + NADP+ <=> 2-Oxoglutarate + CO2 + NADPH + H+ (R00267, EC 1.1.1.42). Catalysed by isocitrate dehydrogenase: FOXG_05055. Alternatively: Isocitrate + NAD+ <=> 2-Oxoglutarate + CO2 + NADH + H+ (R00709, EC 1.1.1.41). Catalysed by isocitrate dehydrogenase (NAD+): FOXG_06282, FOXG_08758.

Reaction sequence 3
1. 2-Oxoglutarate + Acetyl-CoA => (R)-2-Hydroxybutane-1,2,4-tricarboxylate. Acetyl-CoA + H2O + 2-Oxoglutarate <=> (R)-2-Hydroxybutane-1,2,4-tricarboxylate + CoA (R00271, EC 2.3.3.14). Catalysed by homocitrate synthase: FOXG_01149, FOXG_01159.
2. (R)-2-Hydroxybutane-1,2,4-tricarboxylate => (Z)-But-1-ene-1,2,4-tricarboxylate. (R)-2-Hydroxybutane-1,2,4-tricarboxylate <=> (Z)-But-1-ene-1,2,4-tricarboxylate + H2O (R03444, EC 4.2.1.-). Catalysed by homoaconitase: FOXG_05207.
3. (Z)-But-1-ene-1,2,4-tricarboxylate => Homoisocitrate. Homoisocitrate <=> (Z)-But-1-ene-1,2,4-tricarboxylate + H2O (R04371, EC 4.2.1.36). Catalysed by homoaconitate hydratase: FOXG_12892.
4. Homoisocitrate => 2-Oxoadipate. Homoisocitrate + NAD+ <=> 2-Oxoadipate + CO2 + NADH + H+ (R01934, EC 1.1.1.87). Catalysed by homoisocitrate dehydrogenase: FOXG_11323.

Reaction sequence 4
1. 3-Methyl-2-oxobutanoic acid + Acetyl-CoA => alpha-Isopropylmalate. alpha-Isopropylmalate + CoA <=> Acetyl-CoA + 3-Methyl-2-oxobutanoic acid + H2O (R01213, EC 2.3.3.13). Catalysed by 2-isopropylmalate synthase: FOXG_02315.
2. alpha-Isopropylmalate => (2R,3S)-3-Isopropylmalate. alpha-Isopropylmalate <=> 2-Isopropylmaleate + H2O (R03968, EC 4.2.1.33). Catalysed by 3-isopropylmalate dehydratase: FOXG_06292. Then: (2R,3S)-3-Isopropylmalate <=> 2-Isopropylmaleate + H2O (R04001, EC 4.2.1.33). Catalysed by 3-isopropylmalate dehydratase: FOXG_06292.
3. (2R,3S)-3-Isopropylmalate => 4-Methyl-2-oxopentanoate. (2R,3S)-3-Isopropylmalate + NAD+ <=> (2S)-2-Isopropyl-3-oxosuccinate + NADH + H+ (R04426, EC 1.1.1.85). Catalysed by 3-isopropylmalate dehydrogenase: FOXG_02267, FOXG_04798, FOXG_07826. Then: 4-Methyl-2-oxopentanoate + CO2 <=> (2S)-2-Isopropyl-3-oxosuccinate (R01652). Non-enzymatic.

Reaction sequence 5 (genes listed for only part of it)
1. L-Glutamate => N-Acetyl-L-glutamate. Acetyl-CoA + L-Glutamate <=> CoA + N-Acetyl-L-glutamate (R00259, EC 2.3.1.1). Catalysed by amino-acid N-acetyltransferase: FOXG_04190; glutamate N-acetyltransferase / amino-acid N-acetyltransferase: FOXG_07804.
2. N-Acetyl-L-glutamate => N-Acetyl-L-glutamate 5-phosphate. Reaction R02649. No gene is listed for this step.
3. N-Acetyl-L-glutamate 5-phosphate => N-Acetyl-L-glutamate 5-semialdehyde. Reaction R03443. No gene is listed for this step.
4. N-Acetyl-L-glutamate 5-semialdehyde => N-Acetylornithine. N-Acetylornithine + 2-Oxoglutarate <=> N-Acetyl-L-glutamate 5-semialdehyde + L-Glutamate (R02283, EC 2.6.1.11). Catalysed by acetylornithine aminotransferase: FOXG_11133.
5. N-Acetylornithine => L-Ornithine. N-Acetylornithine + H2O <=> Acetate + L-Ornithine (R00669, EC 3.5.1.16). Catalysed by acetylornithine deacetylase: FOXG_08646, FOXG_16552. Alternatively: N-Acetylornithine + L-Glutamate <=> L-Ornithine + N-Acetyl-L-glutamate (R02282, EC 2.3.1.35). Catalysed by glutamate N-acetyltransferase / amino-acid N-acetyltransferase: FOXG_07804.

Further reactions
* D-erythro-3-Methylmalate => 2-Oxobutanoate. 2-Oxobutanoate + CO2 + NADH + H+ <=> D-erythro-3-Methylmalate + NAD+ (R00994, EC 1.1.1.85). Catalysed by 3-isopropylmalate dehydrogenase: FOXG_02267, FOXG_04798, FOXG_07826.
* L-Aspartate => 4-Phospho-L-aspartate. ATP + L-Aspartate <=> ADP + 4-Phospho-L-aspartate (R00480, EC 2.7.2.4). Catalysed by aspartate kinase: FOXG_01470, FOXG_15247.
* 4-Phospho-L-aspartate => L-Aspartate 4-semialdehyde. L-Aspartate 4-semialdehyde + Orthophosphate + NADP+ <=> 4-Phospho-L-aspartate + NADPH + H+ (R02291, EC 1.2.1.11). Catalysed by aspartate-semialdehyde dehydrogenase: FOXG_03301.
* Links 2-Oxoglutarate + L-Phenylalanine and L-Glutamate + Phenylpyruvate. L-Phenylalanine + 2-Oxoglutarate <=> Phenylpyruvate + L-Glutamate (R00694, EC 2.6.1.1, 2.6.1.5, 2.6.1.57). Catalysed by aromatic amino acid aminotransferase I / 2-aminoadipate transaminase: FOXG_00100, FOXG_05640, FOXG_09911; aspartate aminotransferase, cytoplasmic: FOXG_02529, FOXG_08326, FOXG_10787, FOXG_13157, FOXG_15613, FOXG_16069, FOXG_18864; aspartate aminotransferase, mitochondrial: FOXG_12671.
* Links 2-Oxoglutarate + L-Tyrosine and L-Glutamate + 3-(4-Hydroxyphenyl)pyruvate. L-Tyrosine + 2-Oxoglutarate <=> 3-(4-Hydroxyphenyl)pyruvate + L-Glutamate (R00734, EC 2.6.1.1, 2.6.1.5, 2.6.1.57). Catalysed by aromatic amino acid aminotransferase I / 2-aminoadipate transaminase: FOXG_00100, FOXG_05640, FOXG_09911; aspartate aminotransferase, cytoplasmic: FOXG_02529, FOXG_08326, FOXG_10787, FOXG_13157, FOXG_15613, FOXG_16069, FOXG_18864; aspartate aminotransferase, mitochondrial: FOXG_12671.
* 2-Oxoglutarate => Succinyl-CoA. 2-Oxoglutarate + CoA + NAD+ <=> Succinyl-CoA + CO2 + NADH + H+ (R08549, EC 1.2.1.105). Catalysed by 2-oxoglutarate dehydrogenase E1 component: FOXG_12972, FOXG_13932; dihydrolipoyl dehydrogenase: FOXG_08155; 2-oxoglutarate dehydrogenase E2 component (dihydrolipoamide succinyltransferase): FOXG_12890, FOXG_12971.
* Homoisocitrate => Oxaloglutarate. Homoisocitrate + NAD+ <=> Oxaloglutarate + NADH + H+ (R04862, EC 1.1.1.87). Catalysed by homoisocitrate dehydrogenase: FOXG_11323.
* Oxaloglutarate => 2-Oxoadipate. Oxaloglutarate <=> 2-Oxoadipate + CO2 (R01936, EC 1.1.1.87). Catalysed by homoisocitrate dehydrogenase: FOXG_11323.
* 2-Oxoadipate => Glutaryl-CoA. 2-Oxoadipate + CoA + NAD+ <=> Glutaryl-CoA + CO2 + NADH + H+ (R01933, EC 1.2.1.-). Catalysed by dihydrolipoyl dehydrogenase: FOXG_08155; 2-oxoglutarate dehydrogenase E2 component (dihydrolipoamide succinyltransferase): FOXG_12890, FOXG_12971.
* 2-Oxoadipate <=> L-2-Aminoadipate. L-2-Aminoadipate + 2-Oxoglutarate <=> 2-Oxoadipate + L-Glutamate (R01939, EC 2.6.1.39). Catalysed by aromatic amino acid aminotransferase I / 2-aminoadipate transaminase: FOXG_00100, FOXG_05640, FOXG_09911.
* Pyruvate => Acetyl-CoA. Pyruvate + CoA + NAD+ <=> Acetyl-CoA + CO2 + NADH + H+ (R00209, EC 1.2.1.104). Catalysed by pyruvate dehydrogenase E1 component subunit alpha: FOXG_09447; pyruvate dehydrogenase E1 component subunit beta: FOXG_15628; dihydrolipoyl dehydrogenase: FOXG_08155; pyruvate dehydrogenase E2 component (dihydrolipoyllysine-residue acetyltransferase): FOXG_11462.
* 3-Methyl-2-oxobutanoic acid => 2-Methylpropanoyl-CoA. 3-Methyl-2-oxobutanoic acid + CoA + NAD+ <=> 2-Methylpropanoyl-CoA + CO2 + NADH + H+ (R01210, EC 1.2.1.25). Catalysed by 2-oxoisovalerate dehydrogenase E1 component subunit alpha: FOXG_06001; 2-oxoisovalerate dehydrogenase E1 component subunit beta: FOXG_03178; dihydrolipoyl dehydrogenase: FOXG_08155; 2-oxoisovalerate dehydrogenase E2 component (dihydrolipoyl transacylase): FOXG_00374.
* 2-Oxobutanoate <=> (S)-2-Aminobutanoate. (S)-2-Aminobutanoate + 2-Oxoglutarate <=> 2-Oxobutanoate + L-Glutamate (R10991, EC 2.6.1.42). Catalysed by branched-chain amino acid aminotransferase: FOXG_06208, FOXG_08699, FOXG_11975, FOXG_13660, FOXG_15207.
* (S)-3-Methyl-2-oxopentanoic acid => (S)-2-Methylbutanoyl-CoA. (S)-3-Methyl-2-oxopentanoic acid + CoA + NAD+ <=> (S)-2-Methylbutanoyl-CoA + CO2 + NADH + H+ (R03171, EC 1.2.1.25). Catalysed by 2-oxoisovalerate dehydrogenase E1 component subunit alpha: FOXG_06001; 2-oxoisovalerate dehydrogenase E1 component subunit beta: FOXG_03178; dihydrolipoyl dehydrogenase: FOXG_08155; 2-oxoisovalerate dehydrogenase E2 component (dihydrolipoyl transacylase): FOXG_00374.
* Oxaloacetate <=> L-Aspartate. L-Aspartate + 2-Oxoglutarate <=> Oxaloacetate + L-Glutamate (R00355, EC 2.6.1.1). Catalysed by aspartate aminotransferase, cytoplasmic: FOXG_02529, FOXG_08326, FOXG_10787, FOXG_13157, FOXG_15613, FOXG_16069, FOXG_18864; aspartate aminotransferase, mitochondrial: FOXG_12671.
* alpha-Isopropylmalate => (2R,3S)-3-Isopropylmalate. (2R,3S)-3-Isopropylmalate <=> alpha-Isopropylmalate (R10170, EC 4.2.1.33). Catalysed by 3-isopropylmalate dehydratase: FOXG_06292.
* (2R,3S)-3-Isopropylmalate => 4-Methyl-2-oxopentanoate. (2R,3S)-3-Isopropylmalate + NAD+ <=> 4-Methyl-2-oxopentanoate + CO2 + NADH + H+ (R10052, EC 1.1.1.85). Catalysed by 3-isopropylmalate dehydrogenase: FOXG_02267, FOXG_04798, FOXG_07826.
* 4-Methyl-2-oxopentanoate <=> L-Leucine. L-Leucine + 2-Oxoglutarate <=> 4-Methyl-2-oxopentanoate + L-Glutamate (R01090, EC 2.6.1.42). Catalysed by branched-chain amino acid aminotransferase: FOXG_06208, FOXG_08699, FOXG_11975, FOXG_13660, FOXG_15207.
* 4-Methyl-2-oxopentanoate => 3-Methylbutanoyl-CoA. 4-Methyl-2-oxopentanoate + CoA + NAD+ <=> 3-Methylbutanoyl-CoA + CO2 + NADH + H+ (R01651, EC 1.2.1.25). Catalysed by 2-oxoisovalerate dehydrogenase E1 component subunit alpha: FOXG_06001; 2-oxoisovalerate dehydrogenase E1 component subunit beta: FOXG_03178; dihydrolipoyl dehydrogenase: FOXG_08155; 2-oxoisovalerate dehydrogenase E2 component (dihydrolipoyl transacylase): FOXG_00374.
* L-Alanine <=> Pyruvate. L-Alanine + Glyoxylate <=> Pyruvate + Glycine (R00369, EC 2.6.1.44). Catalysed by alanine-glyoxylate transaminase / serine-glyoxylate transaminase / serine-pyruvate transaminase: FOXG_12829.
* Links 2-Oxo-5-methylthiopentanoic acid and Homomethionine. 2-Oxo-5-methylthiopentanoic acid + L-Amino acid <=> Homomethionine + 2-Oxo acid (R08622, EC 2.6.1.-). Catalysed by branched-chain amino acid aminotransferase: FOXG_06208, FOXG_08699, FOXG_11975, FOXG_13660, FOXG_15207.
* Links 2-Oxo-6-methylthiohexanoic acid and Dihomomethionine. 2-Oxo-6-methylthiohexanoic acid + L-Amino acid <=> Dihomomethionine + 2-Oxo acid (R08626, EC 2.6.1.-). Catalysed by branched-chain amino acid aminotransferase: FOXG_06208, FOXG_08699, FOXG_11975, FOXG_13660, FOXG_15207.

Name of this pathway: 2-Oxocarboxylic acid metabolism - Fusarium oxysporum
KEGG pathway fox01210
Class: Pathway map

Modules complete in this genome
* Valine/isoleucine biosynthesis, pyruvate => valine / 2-oxobutanoate => isoleucine (M00019)
* Citrate cycle, first carbon oxidation, oxaloacetate => 2-oxoglutarate (M00010)
* Citrate cycle, second carbon oxidation, 2-oxoglutarate => oxaloacetate (M00011)
* Lysine biosynthesis, 2-oxoglutarate => 2-oxoadipate (M00433)
* Leucine biosynthesis, 2-oxoisovalerate => 2-oxoisocaproate (M00432)
* Pyruvate oxidation, pyruvate => acetyl-CoA (M00307)
